One subsystem of SRR9205931.asm1 (Gibbons-Lab/2021_microbiome_course_data), a genome-scale metabolic model of an organism or community that the file does not name: 3 reactions and 2 genes.
The model file names no subsystems; reactions are grouped by the subsystem or pathway that their identifiers have in BiGG, VMH, KEGG or MetaCyc, so a group may be only a fragment of its pathway.

reaction | equation | compartment | EC | gene rule | PMID
Amidase | Acetamide + H2O -> Acetate + Ammonium | cytosol | 3.5.1.4 | k141_39_39 | -
Choline dehydrogenase | Choline + NAD+ -> Betaine aldehyde + H+ + NADH | cytosol | 1.1.1.1 | k141_74_142 | -
NH4OH dissociation | H+ + Ammonium hydroxide <-> H2O + Ammonium | cytosol | - | - | -

Subsystem: Other Amino Acid Metabolism